De Novo Triacylglycerol Biosynthesis TG(18:1(11Z)/22:1(13Z)/20:2(11Z,14Z)) (SMP0140285)

Organism: Mus musculus
Category: Metabolite Pathway / Metabolic

Description:
A triglyceride (TG, triacylglycerol, TAG, or triacylglyceride) is an ester derived from glycerol and three fatty acids. Triglycerides are the main constituents of body fat in humans and other animals, as well as vegetable fat. They are also present in the blood to enable the bidirectional transference of adipose fat and blood glucose from the liver, and are a major component of human skin oils. (Wikipedia) De novo biosynthesis of triglycerides is also known as the phosphatidic acid pathway, and it is mainly associated with the liver and adipose tissue. All membrane-localized enzymes are coloured dark green in the image. First, dihydroxyacetone phosphate (or glycerone phosphate) from glycolysis is used by the cytosolic enzyme glycerol-3-phosphate dehydrogenase [NAD(+)] to synthesize sn-glycerol 3-phosphate. Second, the mitochondrial outer membrane enzyme glycerol-3-phosphate acyltransferase esterifies an acyl-group to the sn-1 position of sn-glycerol 3-phosphate to form 1-acyl-sn-glycerol 3-phosphate (lysophosphatidic acid or LPA). The next three steps are localized to the endoplasmic reticulum membrane. The enzyme 1-acyl-sn-glycerol-3-phosphate acyltransferase converts LPA into phosphatidic acid (1,2-diacyl-sn-glycerol 3-phosphate) by esterifying an acyl-group to the sn-2 position of the glycerol backbone. Next, magnesium-dependent phosphatidate phosphatase catalyzes the conversion of phosphatidic acid into diacylglycerol. Last, the enzyme diacylglycerol O-acyltransferase synthesizes triacylglycerol from diacylglycerol and a fatty acyl-CoA.

Proteins:
Glycerol-3-phosphate dehydrogenase [NAD(+)], cytoplasmic (Gpd1, P13707); Glycerol-3-phosphate dehydrogenase [NAD(+)], cytoplasmic (Gpd1, Q5DTS5); Glycerol-3-phosphate acyltransferase; 1-acyl-sn-glycerol-3-phosphate acyltransferase

Genes in the diagram:
Gpam, Agpat1, Lpin1, Dgat1

Metabolites:
cis-Vaccenoyl-CoA; Coenzyme A; DG(18:1(11Z)/22:1(13Z)/0:0); Dihydroxyacetone phosphate; Eicosadienoyl-CoA; Erucoyl-CoA; Glycerol 3-phosphate; Hydrogen Ion; LysoPA(18:1(11Z)/0:0); NAD; NADH; PA(18:1(11Z)/22:1(13Z)); Phosphate; TG(18:1(11Z)/22:1(13Z)/20:2(11Z,14Z)); Water

Reactions among these elements:
1. Dihydroxyacetone phosphate + NADH => Glycerol 3-phosphate + NAD; catalyst: Glycerol-3-phosphate dehydrogenase [NAD(+)], cytoplasmic (Gpd1)
2. cis-Vaccenoyl-CoA + Glycerol 3-phosphate => Coenzyme A + LysoPA(18:1(11Z)/0:0); catalyst: Glycerol-3-phosphate acyltransferase (Gpam), glycerol-3-phosphate acyltransferase
3. LysoPA(18:1(11Z)/0:0) + Erucoyl-CoA => Coenzyme A + PA(18:1(11Z)/22:1(13Z)); catalyst: 1-Acyl-sn-glycerol-3-phosphate acyltransferase (Agpat2)
4. PA(18:1(11Z)/22:1(13Z)) + Water => DG(18:1(11Z)/22:1(13Z)/0:0) + Phosphate; catalyst: Phosphatidate phosphatase (Lpin1)
5. DG(18:1(11Z)/22:1(13Z)/0:0) + Eicosadienoyl-CoA => TG(18:1(11Z)/22:1(13Z)/20:2(11Z,14Z)) + Coenzyme A; catalyst: Diacylglycerol O-acyltransferase

References:
PMID 3027100, PMID 3755721, PMID 3015943, PMID 1721057, PMID 16682971, PMID 16141072, PMID 9299423, PMID 14656967, PMID 15367102, PMID 11792863, PMID 11138012, PMID 9789033